AGORA 1.03 Streptococcus salivarius JIM8777: Alanine and aspartate metabolism
Organism: Streptococcus salivarius JIM8777
10 reactions and 10 genes.

1. Alanine dehydrogenase (EC 1.4.1.1) (ALAD_R)
   L-alanine + Water + Nicotinamide adenine dinucleotide <=> proton + Nicotinamide adenine dinucleotide - reduced + Ammonium + pyruvate  (cytosol)
   Genes: g.26457.CDS.186

2. Alanine Racemase (ALAR), EC 5.1.1.1
   L-alanine <=> D-alanine  (cytosol)
   Genes: 347253.5.peg.1665

3. D-alanine--D-alanine ligase (EC 6.3.2.4) (ALAALA)
   2 D-alanine + ATP => ADP + D-Alanyl-D-alanine + proton + hydrogenphosphate  (cytosol)
   Genes: unknown gene

4. N-Acetyl-L-Aspartate Amidohydrolase (NACASPAH), EC 3.5.1.14, 3.5.1.15
   N-acetyl-L-aspartate(2-) + Water => acetate + L-aspartate(1-)  (cytosol)
   Genes: g.26457.CDS.1683

5. Argininosuccinate Synthase (ARGSS), EC 6.3.4.5
   L-aspartate(1-) + ATP + L-citrulline => AMP + N(omega)-(L-Arginino)succinate + proton + Diphosphate  (cytosol)
   Genes: 347253.5.peg.1744

6. Argininosuccinate Lyase (ARGSL), EC 4.3.2.1
   N(omega)-(L-Arginino)succinate <=> L-argininium(1+) + Fumarate  (cytosol)
   Genes: 347253.5.peg.1743

7. asparagine synthetase (ASNS2), EC 6.3.1.1, 6.3.5.4
   L-aspartate(1-) + ATP + Ammonium => AMP + L-asparagine + proton + Diphosphate  (cytosol)
   Genes: 347253.5.peg.300

8. L-Asparagine Amidohydrolase / Cyanoamino Acid Metabolism / Nitrogen Metabolism Ec:3.5.1.1 Ec:3.5.1.38 (r0127)
   L-asparagine + Water => L-aspartate(1-) + Ammonium  (cytosol)
   Genes: 347253.5.peg.1659

9. L-aspartase (ASPT), EC 4.3.1.1
   L-aspartate(1-) => Fumarate + Ammonium  (cytosol)
   Genes: 347253.5.peg.301

10. Aspartate Transaminase (ASPTA), EC 2.6.1.1
   2-Oxoglutarate + L-aspartate(1-) <=> L-glutamate(1-) + Oxaloacetate  (cytosol)
   Genes: 347253.5.peg.1117 or 347253.5.peg.1431